One subsystem of gapseq_com (YunliEricHsieh/IMIC), a genome-scale metabolic model of an organism or community that the file does not name: 14 reactions and 27 genes.
The model file names no subsystems; reactions are grouped by the subsystem or pathway that their identifiers have in BiGG, VMH, KEGG or MetaCyc, so a group may be only a fragment of its pathway.

1. 5-amino-1-(5-phospho-D-ribosyl)imidazole:carbon-dioxide ligase (ADP-forming)
   AIR-c0 + ATP-c0 + H2CO3-c0 → H+-c0 + ADP-c0 + 5-phosphoribosyl-5-carboxyaminoimidazole-c0 + Phosphate-c0  (c 8)
   Genes: HLX50_06925 or HLX50_08245 or HLX50_09565

2. 1-(5'-Phosphoribosyl)-5-amino-4-(N-succinocarboxamide)-imidazole AMP-lyase
   H+-c0 + AICAR-c0 + Fumarate-c0 → SAICAR-c0  (c 8)
   Genes: HLX50_02140

3. 1-(5'-Phosphoribosyl)-5-amino-4-(N-succinocarboxamide)-imidazole AMP-lyase
   SAICAR-c0 → H+-c0 + AICAR-c0 + Fumarate-c0  (c 8)
   Genes: HLX50_21315

4. 10-Formyltetrahydrofolate:5'-phosphoribosyl-5-amino-4-imidazolecarboxamide formyltransferase
   10-Formyltetrahydrofolate-c0 + AICAR-c0 → Tetrahydrofolate-c0 + FAICAR-c0  (c 8)
   Genes: HLX50_12035

5. 10-Formyltetrahydrofolate:5'-phosphoribosyl-5-amino-4-imidazolecarboxamide formyltransferase
   Tetrahydrofolate-c0 + FAICAR-c0 → 10-Formyltetrahydrofolate-c0 + AICAR-c0  (c 8)
   Genes: HLX50_09390

6. IMP 1,2-hydrolase (decyclizing)
   FAICAR-c0 → IMP-c0 + H2O-c0  (c 8)
   Genes: HLX50_23620

7. IMP 1,2-hydrolase (decyclizing)
   IMP-c0 + H2O-c0 → FAICAR-c0  (c 8)
   Genes: HLX50_08295

8. phosphoribosylaminoimidazole carboxylase (ATP-dependent)
   AIR-c0 + CO2-c0 + ATP-c0 + H2O-c0 → 2 H+-c0 + ADP-c0 + 5'-Phosphoribosyl-4-carboxy-5-aminoimidazole-c0 + Phosphate-c0  (c 8)
   Genes: HLX50_07270

9. 1-(5-Phosphoribosyl)-5-amino-4-carboxyimidazole:L-aspartate ligase (ADP-forming)
   L-Aspartate-c0 + ATP-c0 + 5'-Phosphoribosyl-4-carboxy-5-aminoimidazole-c0 → H+-c0 + SAICAR-c0 + ADP-c0 + Phosphate-c0  (c 8)
   Genes: HLX50_05355 or HLX50_09775 or HLX50_10420 or HLX50_18945 or HLX50_19225

10. 5-carboxyamino-1-(5-phospho-D-ribosyl)imidazole carboxymutase
   5'-Phosphoribosyl-4-carboxy-5-aminoimidazole-c0 → 5-phosphoribosyl-5-carboxyaminoimidazole-c0  (c 8)
   Genes: HLX50_01035 or HLX50_03260 or HLX50_03455 or HLX50_14990 or HLX50_20295 or HLX50_22670 or HLX50_10105

11. 5-carboxyamino-1-(5-phospho-D-ribosyl)imidazole carboxymutase
   5-phosphoribosyl-5-carboxyaminoimidazole-c0 → 5'-Phosphoribosyl-4-carboxy-5-aminoimidazole-c0  (c 8)
   Genes: HLX50_08245

12. N6-(1,2-dicarboxyethyl)AMP AMP-lyase (fumarate-forming)
   AMP-c0 + Fumarate-c0 → Adenylosuccinate-c0  (c 8)
   Genes: HLX50_10965

13. N6-(1,2-dicarboxyethyl)AMP AMP-lyase (fumarate-forming)
   Adenylosuccinate-c0 → AMP-c0 + Fumarate-c0  (c 8)
   Genes: HLX50_09260 or HLX50_12095

14. NCAIR synthetase and NCAIR mutase
   AIR-c0 + ATP-c0 + H2CO3-c0 → H+-c0 + ADP-c0 + 5'-Phosphoribosyl-4-carboxy-5-aminoimidazole-c0 + Phosphate-c0  (c 8)
   Genes: HLX50_01035 or HLX50_03260 or HLX50_03455 or HLX50_14990 or HLX50_20295 or HLX50_22670 or HLX50_20085 or HLX50_22525

Subsystem: inosine-5'-phosphate biosynthesis I